# D-Amino acid metabolism - Methylosinus sp. 3S-1
KEGG pathway myss00470
Organism: Methylosinus sp. 3S-1 (Prokaryotes > Bacteria > Alphaproteobacteria > Methylosinus)
Projected from a reference pathway through KEGG orthologs, so not all of it need apply to this organism.
Only part of this genome's gene assignments is listed here.
Class: Metabolism > Metabolism of other amino acids

Reactions
D-Glutamine => D-Glutamate. D-Glutamine + H2O <=> D-Glutamate + Ammonia (R01579, EC 3.5.1.2). Catalysed by phosphoribosylformylglycinamidine synthase subunit PurQ / glutaminase: purQ (Ms3S1_22500).
L-Glutamate <=> D-Glutamate (R00260, EC 5.1.1.3). Catalysed by glutamate racemase: murI (Ms3S1_22070).
LL-2,6-Diaminoheptanedioate <=> meso-2,6-Diaminoheptanedioate (R02735, EC 5.1.1.7). Catalysed by diaminopimelate epimerase: dapF (Ms3S1_00450).
